AGORA2 Escherichia coli 8 0569: Flavonoid, isoflavonoid, and polyphenol metabolism
Organism: Escherichia coli 8 0569
23 reactions and 20 genes.

- S-Adenosyl-L-methionine + zymosterol ⇌ S-Adenosyl-L-homocysteine + Fecosterol + H+ in the cytosol. S-Adenosyl-L-methionine:zymosterol C-methyltransferase, encoded by WP_000816232.1 or BC17_RS07840.
- S-Adenosyl-L-methionine + Cycloartenol ⇌ 24-Methylenecycloartanol + S-Adenosyl-L-homocysteine + H+ in the cytosol. S-Adenosyl-L-methionine: Cycloartenol Methyltransferase, encoded by BC17_RS07840 or WP_000816232.1.
- Protein N6,N6-dimethyl-L-lysine + S-Adenosyl-L-methionine ⇌ Protein N6,N6,N6-trimethyl-L-lysine + S-Adenosyl-L-homocysteine in the cytosol. S-Adenosyl-L-methionine:cytochrome-c-L-lysine N6-methyltransferase, encoded by BC17_RS11245.
- S-Adenosyl-L-methionine + Calmodulin L-lysine ⇌ S-Adenosyl-L-homocysteine + Calmodulin N6-methyl-L-lysine + H+ in the cytosol. S-Adenosyl-L-methionine:calmodulin-L-lysine N6-methyltransferase, encoded by BC17_RS11245.
- 16-Methoxy-2,3-dihydro-3-hydroxytabersonine + S-Adenosyl-L-methionine ⇌ S-Adenosyl-L-homocysteine + Deacetoxyvindoline + H+ in the cytosol. S-adenosyl-L-methionine:16-methoxy-2,3-dihydro-3-hydroxytabersonine N-methyltransferase, encoded by WP_000805497.1 or BC17_RS20895.
- S-Adenosyl-L-methionine + Apigenin ⇌ Acacetin + S-Adenosyl-L-homocysteine + H+ in the cytosol. S-Adenosyl-L-methionine:5,7,4-trihydroxyflavone 4-O-methyltransferase, encoded by WP_000098896.1 or BC17_RS14015.
- Caffeoyl-CoA + Pelargonidin 3,5-di-beta-D-glucoside ⇌ CoA + H+ + Pelargonidin 3-glucoside 5-caffeoylglucoside in the cytosol. hydroxycinnamoyl-CoA:anthocyanidin 3,5-diglucoside 5-O-glucoside-6-O-hydroxycinnamoyltransferase, encoded by BC17_RS03440.
- Caffeoyl-CoA + Delphinidin 3,5-diglucoside ⇌ CoA + Delphinidin 3-glucoside 5-caffoyl-glucoside + H+ in the cytosol. hydroxycinnamoyl-CoA:anthocyanidin 3,5-diglucoside 5-O-glucoside-6-O-hydroxycinnamoyltransferase, encoded by BC17_RS03440.
- 4-coumaroyl-CoA(4-) + Pelargonidin 3,5-di-beta-D-glucoside ⇌ Pelargonidin 3-O-beta-D-glucoside 5-O-(6-coumaroyl-beta-D-glucoside) + CoA in the cytosol. hydroxycinnamoyl-CoA:anthocyanidin 3,5-diglucoside 5-O-glucoside-6-O-hydroxycinnamoyltransferase, encoded by BC17_RS03440.
- 4-coumaroyl-CoA(4-) + Delphinidin 3,5-diglucoside ⇌ Delphinidin 3-O-beta-D-glucoside 5-O-(6-coumaroyl-beta-D-glucoside) + CoA in the cytosol. hydroxycinnamoyl-CoA:anthocyanidin 3,5-diglucoside 5-O-glucoside-6-O-hydroxycinnamoyltransferase, encoded by BC17_RS03440.
- Caffeoyl-CoA + Cyanin ⇌ Cyanidin 3-glucoside 5-caffeoylglucoside + CoA + H+ in the cytosol. hydroxycinnamoyl-CoA:anthocyanidin 3,5-diglucoside 5-O-glucoside-6-O-hydroxycinnamoyltransferase, encoded by BC17_RS03440.
- 4-coumaroyl-CoA(4-) + Cyanin ⇌ Cyanidin 3-O-beta-D-glucoside 5-O-(6-coumaroyl-beta-D-glucoside) + CoA in the cytosol. hydroxycinnamoyl-CoA:anthocyanidin 3,5-diglucoside 5-O-glucoside-6-O-hydroxycinnamoyltransferase, encoded by BC17_RS03440.
- Kievitone hydrate ⇌ H2O + Kievitone in the cytosol. Kievitone-hydrate hydro-lyase, encoded by BC17_RS15485.
- 4-Methylumbelliferyl acetate + H2O ⇌ Acetate + H+ + Hymecromone in the cytosol. 4-Methylumbelliferyl-acetate acylhydrolase, encoded by WP_000801813.1 or BC17_RS19305.
- anthranilate + Malonyl-CoA ⇌ CoA + N-Malonylanthranilate in the cytosol. Malonyl-CoA:anthranilate N-malonyltransferase, encoded by WP_001186650.1 or BC17_RS20750.
- NAD+ + (R)-Mandelate ⇌ Benzoylformate + H+ + NADH in the cytosol. (R)-mandelate:NAD+ 2-oxidoreductase, encoded by BC17_RS04900 or WP_000799956.1.
- O2 + Quercetin ⇌ 2-Protocatechoylphloroglucinolcarboxylate + carbon monoxide in the cytosol. quercetin:oxygen 2,3-oxidoreductase (decyclizing), encoded by WP_000639811.1.
- H2O + NAD+ + (R)-(+)-Citronellal ⇌ Citronellate + 2 H+ + NADH in the cytosol. (R)-(+)-Citronellal:NAD+ Oxidoreductase, encoded by WP_000799956.1 or BC17_RS04900.
- H2O + NAD+ + (S)-3,7-Dimethyloct-6-enal ⇌ Citronellate + 2 H+ + NADH in the cytosol. (S)-(-)-Citronellal:NAD+ Oxidoreductase, encoded by WP_000799956.1 or BC17_RS04900.
- NADP+ + Thiomorpholine 3-carboxylate ⇌ 3,4-Dehydrothiomorpholine-3-carboxylate + H+ + NADPH in the cytosol. thiomorpholine-3-carboxylate:NADP+ 5,6-oxidoreductase, encoded by BC17_RS17310 or WP_001028083.1.
- NAD+ + Thiomorpholine 3-carboxylate ⇌ 3,4-Dehydrothiomorpholine-3-carboxylate + H+ + NADH in the cytosol. thiomorpholine-3-carboxylate:NAD+ 5,6-oxidoreductase, encoded by BC17_RS17310 or WP_001028083.1.
- Violaxanthin ⇌ Neoxanthin in the cytosol. violaxanthin-neoxanthin isomerase (epoxide-opening), encoded by BC17_RS18215 or BC17_RS00375.
- 9-cis-Neoxanthin ⇌ 9-cis-Violaxanthin in the cytosol. violaxanthin-neoxanthin isomerase (epoxide-opening), encoded by BC17_RS00375 or BC17_RS18215.